One subsystem of Psychrobacter_sp_A1_bc48_testmultiplegenomes (TheMEMOLab/SalmonMicrobialGenomeAtlas_SMGA), a genome-scale metabolic model of an organism or community that the file does not name: 7 reactions and 12 genes.

reaction | equation | compartment | EC | gene rule | PMID
5-Hydroxyisourate amidohydrolase | 5-Hydroxyisourate + Water ⇌ 5-Hydroxy-2-oxo-4-ureido-2,5-dihydro-1H-imidazole-5-carboxylate + proton | cytosol | - | Psychrobacter_sp._A1_bc48__testmultiplegenomes.RAST.CDS.733 or Psychrobacter_sp._A1_bc48__testmultiplegenomes.RAST.CDS.2634 | -
Adenosine Deaminase | Adenosine + Water + proton → Inosine + Ammonium | cytosol | 3.5.4.4 | Psychrobacter_sp._A1_bc48__testmultiplegenomes.RAST.CDS.803 | -
Ap5A hydrolase | P1,P5-Bis(5-adenosyl) pentaphosphate + Water → ADP + ATP + 2 proton | cytosol | 3.6.1.61 | Psychrobacter_sp._A1_bc48__testmultiplegenomes.RAST.CDS.1610 | -
Guanine Deaminase | Guanine + Water + proton → Ammonium + Xanthine | cytosol | 3.5.4.3 | Psychrobacter_sp._A1_bc48__testmultiplegenomes.RAST.CDS.2044 | -
Xanthine:NAD+ Oxidoreductase | Water + Nicotinamide adenine dinucleotide + Xanthine → proton + Nicotinamide adenine dinucleotide - reduced + Urate | cytosol | - | Psychrobacter_sp._A1_bc48__testmultiplegenomes.RAST.CDS.2665 or (Psychrobacter_sp._A1_bc48__testmultiplegenomes.RAST.CDS.2046 and Psychrobacter_sp._A1_bc48__testmultiplegenomes.RAST.CDS.2047 and Psychrobacter_sp._A1_bc48__testmultiplegenomes.RAST.CDS.2047) | -
5-Nucleotidase (IMP) | Water + IMP → Inosine + hydrogenphosphate | cytosol | 3.1.3.5, 3.1.3.99 | Psychrobacter_sp._A1_bc48__testmultiplegenomes.RAST.CDS.2511 or Psychrobacter_sp._A1_bc48__testmultiplegenomes.RAST.CDS.3053 or Psychrobacter_sp._A1_bc48__testmultiplegenomes.RAST.CDS.460 | -
Guanosine 5-Triphosphate Pyrophosphohydrolase | GTP + Water → GMP + proton + Diphosphate | cytosol | - | Psychrobacter_sp._A1_bc48__testmultiplegenomes.RAST.CDS.388 | -

Subsystem: Purine catabolism